One subsystem of EL (cumbof/muODE), a genome-scale metabolic model of an organism or community that the file does not name: 5 reactions and 3 genes.

- H2O + N-Acetyl-D-glucosamine 6-phosphate -> Acetate + D-Glucosamine phosphate in the cytosol. N-Acetyl-D-glucosamine-6-phosphate amidohydrolase (EC 3.5.1.25), encoded by CP001726_1_2149.
- H2O + N-Acetyl-D-galactosamine 6-phosphate <-> Acetate + D-Galactosamine 6-phosphate in the cytosol. N-Acetyl-D-galactosamine 6-phosphate amidohydrolase (EC 3.5.1.25), encoded by CP001726_1_2149.
- H2O + D-Glucosamine phosphate -> NH3 + D-fructose-6-phosphate in the cytosol. D-glucosamine-6-phosphate aminohydrolase (ketol isomerizing) (EC 3.5.99.6), encoded by CP001726_1_2150.
- H2O + D-Glucosamine phosphate -> NH3 + 6-O-phosphonato-beta-D-fructofuranose in the cytosol. D-glucosamine-6-phosphate aminohydrolase (ketol isomerizing) (EC 3.5.99.6), encoded by CP001726_1_2150.
- N-Acetyl-D-glucosamine 6-phosphate <-> N-Acetyl-D-glucosamine1-phosphate in the cytosol. N-Acetyl-D-glucosamine 1-phosphate 1,6-phosphomutase (EC 5.4.2.3), encoded by CP001726_1_3072.

Subsystem: chitin derivatives degradation